Pathway: Aminoacyl-tRNA biosynthesis - Ralstonia pickettii 12D
KEGG pathway rpf00970
Organism: Ralstonia pickettii 12D (Prokaryotes > Bacteria > Betaproteobacteria > Ralstonia)
The steps and any description are KEGG's general ones. This genome's genes are matched to them by orthology.
Class: Genetic Information Processing > Translation

[Reactions]
  L-Tyrosine => L-Tyrosyl-tRNA(Tyr). ATP + L-Tyrosine + tRNA(Tyr) <=> AMP + Diphosphate + L-Tyrosyl-tRNA(Tyr) (R02918, EC 6.1.1.1). Catalysed by tyrosyl-tRNA synthetase: Rpic12D_0387.
  L-Alanine => L-Alanyl-tRNA. ATP + L-Alanine + tRNA(Ala) <=> AMP + Diphosphate + L-Alanyl-tRNA (R03038, EC 6.1.1.7). Catalysed by alanyl-tRNA synthetase: Rpic12D_0814.
  L-Arginine => L-Arginyl-tRNA(Arg). ATP + L-Arginine + tRNA(Arg) <=> AMP + Diphosphate + L-Arginyl-tRNA(Arg) (R03646, EC 6.1.1.19). Catalysed by arginyl-tRNA synthetase: Rpic12D_0145.
  L-Asparaginyl-tRNA(Asn) => L-Aspartyl-tRNA(Asn). L-Asparaginyl-tRNA(Asn) + L-Glutamate + Orthophosphate + ADP <=> L-Aspartyl-tRNA(Asn) + L-Glutamine + ATP + H2O (R04212, EC 6.3.5.6). Catalysed by aspartyl-tRNA(Asn)/glutamyl-tRNA(Gln) amidotransferase subunit A: Rpic12D_0498, Rpic12D_3369; aspartyl-tRNA(Asn)/glutamyl-tRNA(Gln) amidotransferase subunit B: Rpic12D_3372; aspartyl-tRNA(Asn)/glutamyl-tRNA(Gln) amidotransferase subunit C: Rpic12D_3368.
  L-Cysteine => L-Cysteinyl-tRNA(Cys). ATP + L-Cysteine + tRNA(Cys) <=> AMP + Diphosphate + L-Cysteinyl-tRNA(Cys) (R03650, EC 6.1.1.16). Catalysed by cysteinyl-tRNA synthetase: Rpic12D_1102; cysteinyl-tRNA synthetase, unknown class: Rpic12D_2053.
  L-Glutamine => Glutaminyl-tRNA. ATP + L-Glutamine + tRNA(Gln) <=> AMP + Diphosphate + Glutaminyl-tRNA (R03652, EC 6.1.1.18). Catalysed by glutaminyl-tRNA synthetase: Rpic12D_0807.
  Glutaminyl-tRNA => L-Glutamyl-tRNA(Gln). Glutaminyl-tRNA + L-Glutamate + Orthophosphate + ADP <=> L-Glutamyl-tRNA(Gln) + L-Glutamine + ATP + H2O (R03905, EC 6.3.5.7). Catalysed by aspartyl-tRNA(Asn)/glutamyl-tRNA(Gln) amidotransferase subunit A: Rpic12D_0498, Rpic12D_3369; aspartyl-tRNA(Asn)/glutamyl-tRNA(Gln) amidotransferase subunit B: Rpic12D_3372; aspartyl-tRNA(Asn)/glutamyl-tRNA(Gln) amidotransferase subunit C: Rpic12D_3368.
  Glycine => Glycyl-tRNA(Gly). ATP + Glycine + tRNA(Gly) <=> AMP + Diphosphate + Glycyl-tRNA(Gly) (R03654, EC 6.1.1.14). Catalysed by glycyl-tRNA synthetase alpha chain: Rpic12D_0417; glycyl-tRNA synthetase beta chain: Rpic12D_0415.
  L-Histidine => L-Histidyl-tRNA(His). ATP + L-Histidine + tRNA(His) <=> AMP + Diphosphate + L-Histidyl-tRNA(His) (R03655, EC 6.1.1.21). Catalysed by histidyl-tRNA synthetase: Rpic12D_1152.
  L-Isoleucine => L-Isoleucyl-tRNA(Ile). ATP + L-Isoleucine + tRNA(Ile) <=> AMP + Diphosphate + L-Isoleucyl-tRNA(Ile) (R03656, EC 6.1.1.5). Catalysed by isoleucyl-tRNA synthetase: Rpic12D_2337.
  L-Leucine => L-Leucyl-tRNA. ATP + L-Leucine + tRNA(Leu) <=> AMP + Diphosphate + L-Leucyl-tRNA (R03657, EC 6.1.1.4). Catalysed by leucyl-tRNA synthetase: Rpic12D_2573.
  L-Lysine => L-Lysyl-tRNA. ATP + L-Lysine + tRNA(Lys) <=> AMP + Diphosphate + L-Lysyl-tRNA (R03658, EC 6.1.1.6). Catalysed by lysyl-tRNA synthetase, class II: Rpic12D_0958.
  L-Methionine => L-Methionyl-tRNA. ATP + L-Methionine + tRNA(Met) <=> AMP + Diphosphate + L-Methionyl-tRNA (R03659, EC 6.1.1.10). Catalysed by methionyl-tRNA synthetase: Rpic12D_2190.
  L-Methionyl-tRNA + 10-Formyltetrahydrofolate <=> Tetrahydrofolate + N-Formylmethionyl-tRNA (R03940, EC 2.1.2.9). Catalysed by methionyl-tRNA formyltransferase: Rpic12D_1256, Rpic12D_3354.
  L-Phenylalanine => L-Phenylalanyl-tRNA(Phe). ATP + L-Phenylalanine + tRNA(Phe) <=> AMP + Diphosphate + L-Phenylalanyl-tRNA(Phe) (R03660, EC 6.1.1.20). Catalysed by phenylalanyl-tRNA synthetase alpha chain: Rpic12D_1643; phenylalanyl-tRNA synthetase beta chain: Rpic12D_1642.
  L-Proline => L-Prolyl-tRNA(Pro). ATP + L-Proline + tRNA(Pro) <=> AMP + Diphosphate + L-Prolyl-tRNA(Pro) (R03661, EC 6.1.1.15). Catalysed by prolyl-tRNA synthetase: Rpic12D_2651.
  L-Serine => L-Seryl-tRNA(Ser). ATP + L-Serine + tRNA(Ser) <=> AMP + Diphosphate + L-Seryl-tRNA(Ser) (R03662, EC 6.1.1.11). Catalysed by seryl-tRNA synthetase: Rpic12D_2145.
  L-Threonine => L-Threonyl-tRNA(Thr). ATP + L-Threonine + tRNA(Thr) <=> AMP + Diphosphate + L-Threonyl-tRNA(Thr) (R03663, EC 6.1.1.3). Catalysed by threonyl-tRNA synthetase: Rpic12D_1647.
  L-Tryptophan => L-Tryptophanyl-tRNA(Trp). ATP + L-Tryptophan + tRNA(Trp) <=> AMP + Diphosphate + L-Tryptophanyl-tRNA(Trp) (R03664, EC 6.1.1.2). Catalysed by tryptophanyl-tRNA synthetase: Rpic12D_1081.
  L-Valine => L-Valyl-tRNA(Val). ATP + L-Valine + tRNA(Val) <=> AMP + Diphosphate + L-Valyl-tRNA(Val) (R03665, EC 6.1.1.9). Catalysed by valyl-tRNA synthetase: Rpic12D_2048.
  L-Aspartate => L-Aspartyl-tRNA(Asp). tRNA(Asp) + L-Aspartate + ATP <=> L-Aspartyl-tRNA(Asp) + Diphosphate + AMP (R05577, EC 6.1.1.12). Catalysed by aspartyl-tRNA synthetase: Rpic12D_0356.
  L-Glutamate => L-Glutamyl-tRNA(Glu). tRNA(Glu) + L-Glutamate + ATP <=> L-Glutamyl-tRNA(Glu) + Diphosphate + AMP (R05578, EC 6.1.1.17). Catalysed by glutamyl-tRNA synthetase: Rpic12D_1114.
  L-Serine => L-Seryl-tRNA(Sec). ATP + L-Serine + tRNA(Sec) <=> AMP + Diphosphate + L-Seryl-tRNA(Sec) (R08218, EC 6.1.1.11). Catalysed by seryl-tRNA synthetase: Rpic12D_2145.

[Other genes on the map]
  Rpic12D_R0017: tRNA-Ala [K14218]
  Rpic12D_R0046: tRNA-Ala [K14218]
  Rpic12D_R0057: tRNA-Ala [K14218]
  Rpic12D_R0061: tRNA-Ala [K14218]
  Rpic12D_R0068: tRNA-Ala [K14218]
  Rpic12D_R0009: tRNA-Arg [K14219]
  Rpic12D_R0030: tRNA-Arg [K14219]
  Rpic12D_R0036: tRNA-Arg [K14219]
  Rpic12D_R0060: tRNA-Arg [K14219]
  Rpic12D_R0015: tRNA-Asn [K14220]
  Rpic12D_R0019: tRNA-Asp [K14221]
  Rpic12D_R0023: tRNA-Asp [K14221]
  Rpic12D_R0007: tRNA-Cys [K14222]
  Rpic12D_R0012: tRNA-Cys [K14222]
  Rpic12D_R0001: tRNA-Gln [K14223]
  Rpic12D_R0018: tRNA-Glu [K14224]
  Rpic12D_R0004: tRNA-Gly [K14225]
  Rpic12D_R0010: tRNA-Gly [K14225]
  Rpic12D_R0011: tRNA-Gly [K14225]
  Rpic12D_R0052: tRNA-Gly [K14225]
  Rpic12D_R0022: tRNA-His [K14226]
  Rpic12D_R0047: tRNA-Ile [K14227]
  Rpic12D_R0058: tRNA-Ile [K14227]
  Rpic12D_R0069: tRNA-Ile [K14227]
  Rpic12D_R0014: tRNA-Leu [K14228]
  Rpic12D_R0021: tRNA-Leu [K14228]
  Rpic12D_R0025: tRNA-Leu [K14228]
  Rpic12D_R0034: tRNA-Leu [K14228]
  Rpic12D_R0041: tRNA-Leu [K14228]
  Rpic12D_R0064: tRNA-Leu [K14228]
  Rpic12D_R0005: tRNA-Lys [K14229]
  Rpic12D_R0006: tRNA-Lys [K14229]
  Rpic12D_R0013: tRNA-Lys [K14229]
  Rpic12D_R0003: tRNA-Met [K14230]
  Rpic12D_R0026: tRNA-Met [K14230]
  Rpic12D_R0027: tRNA-Met [K14230]
  Rpic12D_R0062: tRNA-Phe [K14231]
  Rpic12D_R0028: tRNA-Pro [K14232]
  Rpic12D_R0031: tRNA-Pro [K14232]
  Rpic12D_R0042: tRNA-Pro [K14232]
  Rpic12D_R0016: tRNA-Ser [K14233]
  Rpic12D_R0033: tRNA-Ser [K14233]
  Rpic12D_R0037: tRNA-Ser [K14233]
  Rpic12D_R0039: tRNA-Ser [K14233]
  Rpic12D_R0035: tRNA-Thr [K14234]
  Rpic12D_R0049: tRNA-Thr [K14234]
  Rpic12D_R0051: tRNA-Thr [K14234]
  Rpic12D_R0050: tRNA-Trp [K14235]
  Rpic12D_R0053: tRNA-Tyr [K14236]
  Rpic12D_R0024: tRNA-Val [K14237]
  Rpic12D_R0029: tRNA-Val [K14237]
  Rpic12D_R0032: tRNA-Val [K14237]
